Path2Models BMID000000140662: Valine, leucine and isoleucine degradation
Organism: Clostridium botulinum (strain Langeland / NCTC 10281 / Type F)
15 reactions and 13 genes.
The model assigns no subsystems; reactions are grouped by the KEGG pathway of their KEGG reaction, so a group may be only a fragment of its pathway. Arrows are two-way because the pipeline did not curate directions.

1. Acetyl-CoA:acetyl-CoA C-acetyltransferase (MNXR341_i), EC 2.3.1.16, 2.3.1.9
   CoA + acetoacetyl-CoA(4-) <-> 2 acetyl-CoA(4-)  (intracellular)
   Genes: CLI_3339
   KEGG R00238

2. 2-methylpropanoyl-CoA:(acceptor) 2,3-oxidoreductase (MNXR59384_i), EC 1.3.8.1, 1.3.8.7, 1.3.99.-, 1.3.99.12
   AH2 + methacrylyl-CoA <-> isobutyryl-CoA + an oxidized electron acceptor  (intracellular)
   Genes: CLI_3338
   KEGG R02661

3. (S)-2-methylbutanoyl-CoA:acceptor 2,3-oxidoreductase (MNXR57763_i), EC 1.3.8.1, 1.3.8.7, 1.3.99.12, 1.3.99.2, 1.3.99.3
   AH2 + 2-methylbut-2-enoyl-CoA <-> 2-methylbutanoyl-CoA + an oxidized electron acceptor  (intracellular)
   Genes: CLI_3338
   KEGG R03172

4. (S)-2-methylbutanoyl-CoA:enzyme N6-(dihydrolipoyl)lysine S-(2-methylbutanoyl)transferase (MNXR59455_i), EC 2.3.1.168
   dihydrolipoylprotein + 2-methylbutanoyl-CoA <-> CoA + [Dihydrolipoyllysine-residue (2-methylpropanoyl)transferase] S-(2-methylbutanoyl)dihydrolipoyllysine  (intracellular)
   Genes: CLI_0769 or CLI_1711
   KEGG R03174

5. R07604 (MNXR60448_i), EC 1.2.4.4
   H(+) + [Dihydrolipoyllysine-residue (2-methylpropanoyl)transferase] S-(2-methylbutanoyl)dihydrolipoyllysine + Thiamine diphosphate <-> 2-Methyl-1-hydroxybutyl-TPP + Enzyme N6-(lipoyl)lysine  (intracellular)
   Genes: CLI_0769 or CLI_1711
   KEGG R07604

6. R07603 (MNXR60447_i), EC 1.2.4.4
   2 H(+) + (S)-3-methyl-2-oxovalerate + Thiamine diphosphate <-> CO(2) + 2-Methyl-1-hydroxybutyl-TPP  (intracellular)
   Genes: CLI_0769 or CLI_1711
   KEGG R07603

7. 3-methyl-2-oxobutanoate:ferredoxin oxidoreductase (decarboxylating;CoA-2-methylpropanoylating) (MNXR57134_i), EC 1.2.7.7
   H(+) + CO(2) + reduced ferredoxin + isobutyryl-CoA <-> CoA + oxidized ferredoxin + 3-methyl-2-oxobutanoate  (intracellular)
   Genes: MetaCyc_GJIE_3570_MONOMER
   KEGG R07160

8. L-Valine:2-oxoglutarate aminotransferase (MNXR32586_i), EC 2.6.1.42, 2.6.1.6
   3-methyl-2-oxobutanoate + L-glutamate <-> L-valine zwitterion + 2-oxoglutarate  (intracellular)
   Genes: CLI_2806 or MetaCyc_GJIE_2770_MONOMER
   KEGG R01214

9. L-Isoleucine:2-oxoglutarate aminotransferase (MNXR31743_i), EC 2.6.1.42, 2.6.1.67
   2-oxoglutarate + L-isoleucine zwitterion <-> (S)-3-methyl-2-oxovalerate + L-glutamate  (intracellular)
   Genes: CLI_2806 or MetaCyc_GJIE_2770_MONOMER
   KEGG R02199

10. L-Isoleucine:oxygen oxidoreductase (deaminating) (MNXR5949_i), EC 1.4.3.2
   H2O + L-isoleucine zwitterion + dioxygen <-> NH4(+) + hydrogen peroxide + (S)-3-methyl-2-oxovalerate  (intracellular)
   Genes: CLI_2806
   KEGG R02197

11. L-leucine:NAD+ oxidoreductase (deaminating) (MNXR5732_i), EC 1.4.1.9
   H(+) + NADH(2-) + NH4(+) + 4-methyl-2-oxopentanoate <-> L-leucine zwitterion + H2O + NAD(+)  (intracellular)
   Genes: CLI_2806
   KEGG R01088

12. L-Leucine:2-oxoglutarate aminotransferase (MNXR31792_i), EC 2.6.1.42, 2.6.1.6, 2.6.1.67
   4-methyl-2-oxopentanoate + L-glutamate <-> L-leucine zwitterion + 2-oxoglutarate  (intracellular)
   Genes: CLI_2806 or MetaCyc_GJIE_2770_MONOMER
   KEGG R01090

13. enzyme N6-(dihydrolipoyl)lysine:NAD+ oxidoreductase (MNXR60456_i), EC 1.8.1.4
   H(+) + NADH(2-) + Enzyme N6-(lipoyl)lysine <-> dihydrolipoylprotein + NAD(+)  (intracellular)
   Genes: CLI_0769 or CLI_1711 or CLI_3605 or CLI_3606 or CLI_1707 or CLI_1708 or CLI_1710
   KEGG R07618

14. (S)-Methylmalonate semialdehyde:NAD+ oxidoreductase (MNXR15472_i), EC 1.2.1.3
   H2O + NAD(+) + (S)-methylmalonate semialdehyde <-> 2 H(+) + NADH(2-) + methylmalonate(2-)  (intracellular)
   Genes: CLI_1188
   KEGG R03869

15. L-Valine:NAD+ oxidoreductase(deaminating) (MNXR14818_i), EC 1.4.1.23, 1.4.1.9
   H(+) + NADH(2-) + NH4(+) + 3-methyl-2-oxobutanoate <-> L-valine zwitterion + H2O + NAD(+)  (intracellular)
   Genes: CLI_2806
   KEGG R01434

Genes: CLI_0769, CLI_1711, CLI_3605, CLI_3606, CLI_1707, CLI_1708, CLI_1710, CLI_3339, CLI_2806, MetaCyc_GJIE_2770_MONOMER, CLI_1188, CLI_3338, MetaCyc_GJIE_3570_MONOMER